One carbon pool by folate - Streptococcus pneumoniae D39 (virulent serotype 2)
KEGG pathway spd00670
Organism: Streptococcus pneumoniae D39 (virulent serotype 2) (Prokaryotes > Bacteria > Bacilli > Streptococcus)
The steps and any description are KEGG's general ones. This genome's genes are matched to them by orthology.
Class: Metabolism > Metabolism of cofactors and vitamins

[C1-unit interconversion, prokaryotes (module M00140, complete in this genome)]
Step 1: Tetrahydrofolate <=> 5,10-Methylenetetrahydrofolate. 5,10-Methylenetetrahydrofolate + Glycine + H2O <=> Tetrahydrofolate + L-Serine (R00945, EC 2.1.2.1). Catalysed by glycine hydroxymethyltransferase: glyA (SPD_0910).
Step 2: 5,10-Methylenetetrahydrofolate <=> 5,10-Methenyltetrahydrofolate. 5,10-Methylenetetrahydrofolate + NADP+ <=> 5,10-Methenyltetrahydrofolate + NADPH (R01220, EC 1.5.1.5). Catalysed by methylenetetrahydrofolate dehydrogenase (NADP+) / methenyltetrahydrofolate cyclohydrolase: folD (SPD_0721).
Step 3: 5,10-Methenyltetrahydrofolate <=> 10-Formyltetrahydrofolate. 5,10-Methenyltetrahydrofolate + H2O <=> 10-Formyltetrahydrofolate + H+ (R01655, EC 3.5.4.9). Catalysed by methylenetetrahydrofolate dehydrogenase (NADP+) / methenyltetrahydrofolate cyclohydrolase: folD.
Step 4: 10-Formyltetrahydrofolate <=> Tetrahydrofolate. Tetrahydrofolate + Formate + ATP <=> ADP + Orthophosphate + 10-Formyltetrahydrofolate (R00943, EC 6.3.4.3). Catalysed by formate--tetrahydrofolate ligase: fhs (SPD_1087).

[Further reactions]
* 5,10-Methylenetetrahydrofolate <=> Dihydrofolate. dUMP + 5,10-Methylenetetrahydrofolate <=> Dihydrofolate + dTMP (R02101, EC 2.1.1.45). Catalysed by thymidylate synthase: thyA (SPD_0581).
* Dihydrofolate <=> Tetrahydrofolate. Tetrahydrofolate + NAD+ <=> Dihydrofolate + NADH + H+ (R00936, EC 1.5.1.3). Catalysed by dihydrofolate reductase: folA (SPD_1401).
* Dihydrofolate <=> Tetrahydrofolate. Tetrahydrofolate + NADP+ <=> Dihydrofolate + NADPH + H+ (R00939, EC 1.5.1.3). Catalysed by dihydrofolate reductase: folA.
* 5,10-Methylenetetrahydrofolate => 5-Methyltetrahydrofolate. 5-Methyltetrahydrofolate + NAD+ <=> 5,10-Methylenetetrahydrofolate + NADH + H+ (R07168, EC 1.5.1.54). Catalysed by methylenetetrahydrofolate reductase (NADH): metF (SPD_0511).
* Folinic acid => 5,10-Methenyltetrahydrofolate. ATP + Folinic acid + H+ <=> ADP + Orthophosphate + 5,10-Methenyltetrahydrofolate (R02301, EC 6.3.3.2). Catalysed by 5-formyltetrahydrofolate cyclo-ligase: SPD_1921.
* 5,10-Methenyltetrahydrofolate => Tetrahydrofolate. 5'-Phosphoribosylglycinamide + 5,10-Methenyltetrahydrofolate + H2O <=> 5'-Phosphoribosyl-N-formylglycinamide + Tetrahydrofolate (R04326, EC 2.1.2.2). Catalysed by phosphoribosylglycinamide formyltransferase 1: purN (SPD_0055).
* 10-Formyltetrahydrofolate => Tetrahydrofolate. L-Methionyl-tRNA + 10-Formyltetrahydrofolate <=> Tetrahydrofolate + N-Formylmethionyl-tRNA (R03940, EC 2.1.2.9). Catalysed by methionyl-tRNA formyltransferase: fmt (SPD_1545).
* 10-Formyltetrahydrofolate <=> Tetrahydrofolate. 10-Formyltetrahydrofolate + 5'-Phosphoribosylglycinamide <=> Tetrahydrofolate + 5'-Phosphoribosyl-N-formylglycinamide (R04325, EC 2.1.2.2). Catalysed by phosphoribosylglycinamide formyltransferase 1: purN.
* 10-Formyltetrahydrofolate <=> Tetrahydrofolate. 10-Formyltetrahydrofolate + 1-(5'-Phosphoribosyl)-5-amino-4-imidazolecarboxamide <=> Tetrahydrofolate + 1-(5'-Phosphoribosyl)-5-formamido-4-imidazolecarboxamide (R04560, EC 2.1.2.3). Catalysed by phosphoribosylaminoimidazolecarboxamide formyltransferase / IMP cyclohydrolase: purH (SPD_0057).
* Folate => Tetrahydrofolate. Tetrahydrofolate + 2 NAD+ <=> Folate + 2 NADH + 2 H+ (R00937, EC 1.5.1.3). Catalysed by dihydrofolate reductase: folA.
* Folate => Tetrahydrofolate. Tetrahydrofolate + 2 NADP+ <=> Folate + 2 NADPH + 2 H+ (R00940, EC 1.5.1.3). Catalysed by dihydrofolate reductase: folA.
* Folate <=> Dihydrofolate. Dihydrofolate + NAD+ <=> Folate + NADH + H+ (R02235, EC 1.5.1.3). Catalysed by dihydrofolate reductase: folA.
* Folate <=> Dihydrofolate. Dihydrofolate + NADP+ <=> Folate + NADPH + H+ (R02236, EC 1.5.1.3). Catalysed by dihydrofolate reductase: folA.

[Modules complete in this genome]
* C1-unit interconversion, prokaryotes (M00140)
